SRR9274575.asm1 (Gibbons-Lab/2021_microbiome_course_data): Purine metabolism
Organism: an organism or community that the file does not name
12 reactions and 9 genes.
The model file names no subsystems; reactions are grouped by the subsystem or pathway that their identifiers have in BiGG, VMH, KEGG or MetaCyc, so a group may be only a fragment of its pathway.

1. DGTP:pyruvate 2-O-phosphotransferase, cytosol, EC 2.7.1.40
   DGDP + H+ + Phosphoenolpyruvate => DGTP + Pyruvate  (cytosol)
   Genes: k141_26_12

2. ANTDR
   ATP + Reduced FMN => DATP + FMN C17H19N4O9P + H2O  (cytosol)
   Genes: k141_19_11

3. AP3S
   ADP + ATP + 4 H+ => P1,P3-Bis(5-adenosyl) triphosphate + Diphosphate  (cytosol)
   Genes: k141_19_117

4. TPHAP
   H2O + P1,P3-Bis(5-adenosyl) triphosphate => ADP + AMP + 5 H+  (cytosol)

5. ATAH_1
   Allantoate + H2O <=> (-)-Ureidoglycolate + Urea  (cytosol)

6. Deoxyguanosine kinase, EC 2.7.1.113, 2.7.1.145, 2.7.1.74
   ATP + Deoxyguanosine => ADP + DGMP + H+  (cytosol)
   Genes: k141_14_28

7. GDPDPKE
   ATP + GTP + 6 H+ => AMP + PppGpp  (cytosol)
   Genes: k141_5_108 or k141_64_14

8. GDTPR
   H2O + PppGpp => 8 H+ + Phosphate + Guanosine 3',5'-bis(diphosphate)  (cytosol)
   Genes: k141_26_43 or k141_5_108

9. PPGPPDPE
   H2O + PppGpp => GTP + 7 H+ + Diphosphate  (cytosol)
   Genes: k141_64_14

10. Ribosylpyrimidine nucleosidase, EC 3.2.2.1, 3.2.2.8
   Guanosine + H2O => Guanine + D-Ribose  (cytosol)
   Genes: k141_28_143 or k141_48_18

11. RNTR2_2
   Reduced FMN + GTP => DGTP + FMN C17H19N4O9P + H2O  (cytosol)
   Genes: k141_19_11

12. DATP:pyruvate O2-phosphotransferase Purine metabolism EC:2.7.1.40
   DADP + H+ + Phosphoenolpyruvate => DATP + Pyruvate  (cytosol)
   Genes: k141_26_12

Genes: k141_26_12, k141_19_11, k141_19_117, k141_14_28, k141_5_108, k141_64_14, k141_26_43, k141_28_143, k141_48_18